Phosphonate and phosphinate metabolism in an organism or community that the file does not name
Subsystem of P3_H5 (Mvgnu/glyclact), a genome-scale metabolic model of an organism or community that the file does not name. It holds 3 reactions and 1 gene.
The model file names no subsystems; reactions are grouped by the subsystem or pathway that their identifiers have in BiGG, VMH, KEGG or MetaCyc, so a group may be only a fragment of its pathway.

reaction | equation | compartment | EC | gene rule | PMID
AEPTA: 2 aminoethylphosphonate pyruvate transaminase | 2-Aminoethylphosphonate + Pyruvate ⇌ L-Alanine + Phosphonoacetaldehyde + H+ | cytosol | - | - | -
PALDO2: Phosphonoaldehyde dehydrogenase   NADH | Nicotinamide adenine dinucleotide - reduced + O2 + Phosphonoacetaldehyde ⇌ H2O + Nicotinamide adenine dinucleotide + Phosphonoacetate | cytosol | - | - | -
PHNACH: Phosphonoacetate hydrolase | H2O + Phosphonoacetate → Acetate + Phosphate | cytosol | - | GLKHGKOO_04078 | -